Glutathione metabolism in Aspergillus fumigatus Af293
Subsystem of 1-D-2-2s-3 (bnsb-lab-iith/NAViFluX), a genome-scale metabolic model of Aspergillus fumigatus Af293. It holds 9 reactions and 21 genes.
The model file names no subsystems; reactions are grouped by the subsystem or pathway that their identifiers have in BiGG, VMH, KEGG or MetaCyc, so a group may be only a fragment of its pathway.

1. Isocitrate:NADP+ oxidoreductase (decarboxylating), EC 1.1.1.42
   NADP(+) + isocitrate → CO2 + NADPH + 2-oxoglutarate  (cytosol)
   Genes: idp1 [AFUA_3G08660]

2. 5-oxo-L-proline amidohydrolase (ATP-hydrolysing), EC 3.5.2.9
   2 H2O + ATP + 5-oxo-L-proline → phosphate + L-glutamate + ADP  (cytosol)
   Genes: AFUA_6G14330

3. L-glutamate:L-cysteine gamma-ligase (ADP-forming), EC 6.3.2.2
   L-cysteine + L-glutamate + ATP → phosphate + ADP + gamma-L-Glutamyl-L-cysteine  (cytosol)
   Genes: AFUA_3G13900

4. gamma-L-glutamyl-L-cysteine:glycine ligase (ADP-forming), EC 6.3.2.3
   glycine + ATP + gamma-L-Glutamyl-L-cysteine → phosphate + ADP + glutathione  (cytosol)
   Genes: AFUA_5G06610

5. glutathione:L-amino-acid 5-glutamyltransferase, EC 2.3.2.2
   glutathione + L-2-Amino acid ⇌ Cys-Gly + (5-L-Glutamyl)-L-amino acid  (cytosol)
   Genes: AFUA_7G04760 or AFUA_4G13580

6. L-cysteinylglycine dipeptidase, EC 3.4.11.1, 3.4.11.2, 3.4.11.23, 3.4.13.-
   H2O + Cys-Gly → glycine + L-cysteine  (cytosol)
   Genes: AFUA_3G05450

7. glutathione:hydrogen-peroxide oxidoreductase, EC 1.11.1.9
   H2O2 + 2 glutathione → 2 H2O + glutathione disulfide  (cytosol)
   Genes: AFUA_1G06100 or tpcF [AFUA_4G14530] or AFUA_6G00760 or AFUA_6G03390 or gstA [AFUA_3G10830] or gstB [AFUA_7G05500] or AFUA_8G02500 or AFUA_1G01370 or AFUA_1G01370 or AFUA_1G17010 or AFUA_2G00590 or AFUA_2G08370

8. glutathione:NADP+ oxidoreductase, EC 1.8.1.7
   NADPH + glutathione disulfide → NADP(+) + 2 glutathione  (mitochondrion)
   Genes: glr1 [AFUA_1G15960]

9. glutathione:hydrogen-peroxide oxidoreductase, EC 1.11.1.9
   2 glutathione + H2O2 → 2 H2O + glutathione disulfide  (mitochondrion)
   Genes: AFUA_3G12270 or AFUA_4G14100